One subsystem of 486698.10 (emmamglass/ProbioticsAndWomensHealth), a genome-scale metabolic model of Mycobacterium riyadhense: 3 reactions and 4 genes.
The model file names no subsystems; reactions are grouped by the subsystem or pathway that their identifiers have in BiGG, VMH, KEGG or MetaCyc, so a group may be only a fragment of its pathway.
Identifiers like sclf:BB341_07790 are KEGG genes, often of other species, which seem to stand in for this genome's matching genes.

reaction | equation | compartment | EC | gene rule | PMID
N-(5-Amino-5-Carboxypentanoyl)-L-Cysteinyl-D-Valine Synthase | L-Valine + H2O + 3 ATP + L-Cysteine + L-2-Aminoadipate → ACV + 3 PPi + 3 AMP + 6 H+ | cytosol | 6.3.2.26 | sclf:BB341_07790 or amyy:YIM_39185 | -
cephalosporin C:oxygen oxidoreductase (deaminating) | Cephalosporin C + H2O + O2 → 7-(5-Carboxyl-5-oxopentanyl)aminocephalosporinate + NH3 + H2O2 | cytosol | 1.4.3.3 | mmic:RN08_2116 | -
Penicillin amidohydrolase | Penam + H2O ⇌ 6-Aminopenicillanate + Carboxylic acid | cytosol | 3.5.1.11 | psuu:Psuf_084930 | -

Subsystem: Penicillin and cephalosporin biosynthesis